Alternate Carbon Metabolism in an organism or community that the file does not name
Subsystem of NT5037 (franciscozorrilla/melanie_screen_GEMs), a genome-scale metabolic model of an organism or community that the file does not name. It holds 101 reactions and 116 genes.
The model file names no subsystems; reactions are grouped by the subsystem or pathway that their identifiers have in BiGG, VMH, KEGG or MetaCyc, so a group may be only a fragment of its pathway.

1. 2hh24dd hydratase
   H2O + 2-Hydroxyhepta-2-4-dienedioate → 2,4-Dihydroxyhept-2-enedioate  (cytosol)
   Genes: NC_014376_1_2742

2. 2,4-dihydroxyhept-2-ene-1,7-dioic acid aldolase, EC 4.1.2.52
   2,4-Dihydroxyhept-2-enedioate → Pyruvate + Succinic semialdehyde  (cytosol)

3. Methylisocitrate lyase, EC 4.1.3.30
   Methylisocitrate ⇌ Pyruvate + Succinate  (cytosol)

4. 5-dehydro-D-gluconate reductase, EC 1.1.1.69
   5-Dehydro-D-gluconate + H+ + NADPH ⇌ D-Gluconate + NADP+  (cytosol)
   Genes: NC_014376_1_2841

5. Arbutin 6-phosphate glucohydrolase, EC 3.2.1.86
   Arbutin 6-phosphate + H2O → D-Glucose 6-phosphate + Hydroquinone  (cytosol)
   Genes: NC_014376_1_2035 or NC_014376_1_471

6. Fructoselysine phosphate deglycase
   Fructoselysine Phosphate + H2O ⇌ D-Glucose 6-phosphate + L-Lysine  (cytosol)
   Genes: NC_014376_1_3603

7. Phosphoglucomutase, EC 5.4.2.5
   D-Glucose 1-phosphate ⇌ D-Glucose 6-phosphate  (cytosol)
   Genes: NC_014376_1_1924 or NC_014376_1_2510 or NC_014376_1_3796 or NC_014376_1_832

8. N-acetylmuramate 6-phosphate hydrolase, EC 4.2.1.126
   N-acetylmuramate 6-phosphate + H2O → N-Acetyl-D-glucosamine 6-phosphate + D-Lactate  (cytosol)
   Genes: NC_014376_1_3729

9. N-acetylglucosamine-6-phosphate deacetylase, EC 3.5.1.25
   N-Acetyl-D-glucosamine 6-phosphate + H2O → Acetate + D-Glucosamine 6-phosphate  (cytosol)
   Genes: NC_014376_1_363

10. Glucosamine-6-phosphate deaminase, EC 3.5.99.6
   D-Glucosamine 6-phosphate + H2O → D-Fructose 6-phosphate + Ammonium  (cytosol)
   Genes: NC_014376_1_171

11. D-fructose 6-phosphate phosphatase
   D-Fructose 6-phosphate + H2O → D-Fructose + Phosphate  (cytosol)
   Genes: NC_014376_1_3180

12. Hexokinase (D-fructose:ATP), EC 2.7.1.4
   ATP + D-Fructose → ADP + D-Fructose 6-phosphate + H+  (cytosol)
   Genes: NC_014376_1_2837

13. Mannitol-1-phosphate 5-dehydrogenase, EC 1.1.1.17
   D-Mannitol 1-phosphate + NAD+ ⇌ D-Fructose 6-phosphate + H+ + NADH  (cytosol)

14. Mannose-6-phosphate isomerase, EC 5.3.1.8
   D-Mannose 6-phosphate ⇌ D-Fructose 6-phosphate  (cytosol)
   Genes: NC_014376_1_2838 or NC_014376_1_2878 or NC_014376_1_2976

15. N-acetylmannosamine 6-phosphate epimerase, EC 5.1.3.9
   N-Acetyl-D-mannosamine 6-phosphate ⇌ N-Acetyl-D-glucosamine 6-phosphate  (cytosol)
   Genes: NC_014376_1_92

16. N-Acetylneuraminate lyase, EC 4.1.3.3
   N-Acetylneuraminate → N-Acetyl-D-mannosamine + Pyruvate  (cytosol)

17. N-acetyl-D-mannosamine kinase, EC 2.7.1.60
   N-Acetyl-D-mannosamine + ATP → N-Acetyl-D-mannosamine 6-phosphate + ADP + H+  (cytosol)
   Genes: NC_014376_1_1082

18. Alcohol dehydrogenase (glycerol), EC 1.1.1.72
   D-Glyceraldehyde + H+ + NADH ⇌ Glycerol + NAD+  (cytosol)
   Genes: NC_014376_1_1812 or NC_014376_1_2624

19. Glycerol dehydrogenase, EC 1.1.1.6
   Glycerol + NAD+ → Dihydroxyacetone + H+ + NADH  (cytosol)
   Genes: NC_014376_1_217

20. Dihydroxyacetone phosphotransferase, EC 2.7.1.121
   Dihydroxyacetone + Phosphoenolpyruvate → Dihydroxyacetone phosphate + Pyruvate  (cytosol)
   Genes: (NC_014376_1_1242 and NC_014376_1_1813 and NC_014376_1_1814) or (NC_014376_1_1813 and NC_014376_1_1814 and NC_014376_1_2150)

21. Glycerol-3-phosphate dehydrogenase (NADP), EC 1.1.1.94
   Glycerol 3-phosphate + NADP+ ⇌ Dihydroxyacetone phosphate + H+ + NADPH  (cytosol)
   Genes: NC_014376_1_2075

22. Rhamnulose-1-phosphate aldolase, EC 4.1.2.19
   L-Rhamnulose 1-phosphate ⇌ Dihydroxyacetone phosphate + L-Lactaldehyde  (cytosol)
   Genes: NC_014376_1_1004

23. Tagatose-bisphosphate aldolase, EC 4.1.2.40
   D-Tagatose 1,6-biphosphate ⇌ Dihydroxyacetone phosphate + Glyceraldehyde 3-phosphate  (cytosol)
   Genes: NC_014376_1_1227 or NC_014376_1_605

24. Lactaldehyde dehydrogenase, EC 1.2.1.22
   H2O + L-Lactaldehyde + NAD+ → 2 H+ + L-Lactate + NADH  (cytosol)
   Genes: NC_014376_1_1707

25. Lacaldehyde reductase (S-propane-1,2-diol forming), EC 1.1.1.77
   H+ + L-Lactaldehyde + NADH ⇌ (S)-Propane-1,2-diol + NAD+  (cytosol)
   Genes: NC_014376_1_3543

26. Glycerol kinase, EC 2.7.1.30
   ATP + Glycerol → ADP + Glycerol 3-phosphate + H+  (cytosol)
   Genes: NC_014376_1_3048 or NC_014376_1_4052

27. Glycerol-3-phosphatase, EC 3.1.3.21
   Glycerol 3-phosphate + H2O → Glycerol + Phosphate  (cytosol)
   Genes: NC_014376_1_3180

28. Alcohol dehydrogenase (butanol), EC 1.1.1, 1.1.1.-
   NAD+ + Butanol ⇌ Butanal + H+ + NADH  (cytosol)
   Genes: NC_014376_1_1812 or NC_014376_1_4228

29. Aldehyde dehydrogenase (propanal, NADP)
   H2O + NADP+ + Propanal → 2 H+ + NADPH + Propionate (n-C3:0)  (cytosol)
   Genes: NC_014376_1_1707

30. Acetate-CoA ligase (ADP-forming), EC 6.2.1.13
   ATP + CoA + Propionate (n-C3:0) → ADP + Phosphate + Propanoyl-CoA  (cytosol)

31. 2-methylcitrate synthase, EC 2.3.3.5
   H2O + Oxaloacetate + Propanoyl-CoA → 2-Methylcitrate + CoA + H+  (cytosol)
   Genes: NC_014376_1_4169

32. Pyruvate synthase
   2-Oxobutanoate + CoA + Ferredoxin (oxidized form 4:2) ⇌ CO2 + H+ + Propanoyl-CoA + Ferredoxin (reduced form 4:2)  (cytosol)

33. 3-methyl-2-oxopentanoate dehydrogenase (ferredoxin)
   (S)-3-Methyl-2-oxopentanoate + CoA + Ferredoxin (oxidized form 4:2) ⇌ CO2 + H+ + 2-Methylbutanoyl-CoA + Ferredoxin (reduced form 4:2)  (cytosol)

34. Phosphate acetyltransferase, EC 2.3.1.8
   Phosphate + Propanoyl-CoA → CoA + Propanoyl phosphate  (cytosol)
   Genes: NC_014376_1_1846

35. Propionate kinase, EC 2.7.2.15
   ADP + Propanoyl phosphate ⇌ ATP + Propionate (n-C3:0)  (cytosol)
   Genes: NC_014376_1_1875

36. Altronate hydrolase, EC 4.2.1.7
   D-Altronate → 2-Dehydro-3-deoxy-D-gluconate + H2O  (cytosol)
   Genes: NC_014376_1_1091

37. 2-dehydro-3-deoxygluconokinase, EC 2.7.1.45
   2-Dehydro-3-deoxy-D-gluconate + ATP → 2-Dehydro-3-deoxy-D-gluconate 6-phosphate + ADP + H+  (cytosol)
   Genes: NC_014376_1_1640 or NC_014376_1_4153

38. L-fucose isomerase, EC 5.3.1.3
   D Arabinose ⇌ D-Ribulose  (cytosol)
   Genes: NC_014376_1_2031

39. L-arabinose isomerase, EC 5.3.1.4
   L-Arabinose ⇌ L-Ribulose  (cytosol)
   Genes: NC_014376_1_678

40. L-ribulokinase (L-ribulose), EC 2.7.1.16
   ATP + L-Ribulose → ADP + H+ + L-Ribulose 5-phosphate  (cytosol)
   Genes: NC_014376_1_1447 or NC_014376_1_2059

41. L-ribulose-phosphate 4-epimerase, EC 5.1.3.4
   L-Ribulose 5-phosphate ⇌ D-Xylulose 5-phosphate  (cytosol)
   Genes: NC_014376_1_1969 or NC_014376_1_680

42. 6-phospho-beta-glucosidase
   H2O + 6pgg c → D-Glucose 6-phosphate + D-Glucose  (cytosol)
   Genes: NC_014376_1_2035 or NC_014376_1_471

43. 3,5-cyclic-nucleotide phosphodiesterase
   H2O + Cyclic diguanosine monophosphate → H+ + 5-Phosphoguanylyl(3->5)guanosine  (cytosol)
   Genes: NC_014376_1_1047 or NC_014376_1_1252 or NC_014376_1_1850 or NC_014376_1_2452 or NC_014376_1_2481 or NC_014376_1_3158 or NC_014376_1_3321 or NC_014376_1_3399 or NC_014376_1_373 or NC_014376_1_3866 or NC_014376_1_4059 or NC_014376_1_968

44. Cytidine hydrolase, EC 3.2.2.8
   Cytidine + H2O → Cytosine + D-Ribose  (cytosol)
   Genes: NC_014376_1_3235 or NC_014376_1_492

45. Ribokinase, EC 2.7.1.15
   ATP + D-Ribose → ADP + H+ + Alpha-D-Ribose 5-phosphate  (cytosol)
   Genes: NC_014376_1_1880 or NC_014376_1_2996 or NC_014376_1_3230

46. Phosphopentomutase, EC 5.4.2, 5.4.2.2, 5.4.2.7
   Alpha-D-Ribose 1-phosphate ⇌ Alpha-D-Ribose 5-phosphate  (cytosol)
   Genes: NC_014376_1_1787 or NC_014376_1_1999 or NC_014376_1_2510

47. Ribose 5-phosphate phosphatase
   H2O + Alpha-D-Ribose 5-phosphate → Phosphate + D-Ribose  (cytosol)
   Genes: NC_014376_1_3180

48. 2,3-diaminopropionate amonnia lyase, EC 4.3.1.15
   2,3-diaminopropionate + H2O → 2 Ammonium + Pyruvate  (cytosol)
   Genes: NC_014376_1_1032

49. Deoxyribokinase, EC 2.7.1.15
   ATP + Deoxyribose → 2-Deoxy-D-ribose 5-phosphate + ADP + H+  (cytosol)
   Genes: NC_014376_1_1880 or NC_014376_1_2996 or NC_014376_1_3230 or NC_014376_1_4153

50. Deoxyribose-phosphate aldolase, EC 4.1.2.4
   2-Deoxy-D-ribose 5-phosphate → Acetaldehyde + Glyceraldehyde 3-phosphate  (cytosol)
   Genes: NC_014376_1_1075 or NC_014376_1_1879

51. Aldehyde dehydrogenase (acetaldehyde, NAD), EC 1.2.1.5
   Acetaldehyde + H2O + NAD+ → Acetate + 2 H+ + NADH  (cytosol)
   Genes: NC_014376_1_1707

52. Aldehyde dehydrogenase (acetaldehyde, NADP), EC 1.2.1.5
   Acetaldehyde + H2O + NADP+ → Acetate + 2 H+ + NADPH  (cytosol)
   Genes: NC_014376_1_1707

53. Phosphopentomutase 2 (deoxyribose), EC 5.4.2.7
   2-Deoxy-D-ribose 1-phosphate ⇌ 2-Deoxy-D-ribose 5-phosphate  (cytosol)
   Genes: NC_014376_1_1787

54. Beta-fructofuranosidase, EC 3.2.1.26
   H2O + Sucrose 6-phosphate → D-Fructose + D-Glucose 6-phosphate  (cytosol)
   Genes: NC_014376_1_2390

55. Fructose-1-phosphate kinase, EC 2.7.1.56
   ATP + D-Fructose 1-phosphate → ADP + D-Fructose 1,6-bisphosphate + H+  (cytosol)
   Genes: NC_014376_1_2420 or NC_014376_1_3923

56. Fructoselysine 3-epimerase
   Psicoselysine ⇌ Fructoselysine  (cytosol)
   Genes: NC_014376_1_1453

57. Fructoselysine Kinase
   ATP + Fructoselysine → ADP + Fructoselysine Phosphate + H+  (cytosol)
   Genes: NC_014376_1_1458

58. A-galactosidase (melibiose), EC 3.2.1.22
   H2O + Melibiose → D-Galactose + D-Glucose  (cytosol)
   Genes: NC_014376_1_319 or NC_014376_1_4007 or NC_014376_1_4155

59. Galactokinase, EC 2.7.1.6
   ATP + D-Galactose ⇌ ADP + Alpha-D-Galactose 1-phosphate + H+  (cytosol)
   Genes: NC_014376_1_3164 or NC_014376_1_3751

60. Galactitol-1-phosphate dehydrogenase, EC 1.1.1.251, 1.1.1.
   Galactitol 1-phosphate + NAD+ ⇌ H+ + NADH + D-Tagatose 6-phosphate  (cytosol)
   Genes: NC_014376_1_2062

61. Phosphofructokinase, EC 2.7.1.56
   ATP + D-Tagatose 6-phosphate → ADP + H+ + D-Tagatose 1,6-biphosphate  (cytosol)
   Genes: NC_014376_1_1088 or NC_014376_1_605

62. Glucuronate isomerase (D-glucuronate), EC 5.3.1.12
   D-Glucuronate ⇌ D-Fructuronate  (cytosol)
   Genes: NC_014376_1_1636

63. Mannonate oxidoreductase, EC 1.1.1.57
   D-Mannonate + NAD+ ⇌ D-Fructuronate + H+ + NADH  (cytosol)
   Genes: NC_014376_1_1608

64. Glucuronate isomerase (D-galacturonate), EC 5.3.1.12
   D-Galacturonate ⇌ D-Tagaturonate  (cytosol)
   Genes: NC_014376_1_1636

65. Tagaturonate reductase, EC 1.1.1.58
   D-Altronate + NAD+ ⇌ H+ + NADH + D-Tagaturonate  (cytosol)
   Genes: NC_014376_1_1090

66. Hydroxypyruvate reductase (NADH), EC 1.1.1.81
   H+ + Hydroxypyruvate + NADH → (R)-Glycerate + NAD+  (cytosol)
   Genes: NC_014376_1_1536 or NC_014376_1_1772

67. Ketoinositol reductase
   Myo-Inositol + NADP+ ⇌ H+ + NADPH + 2-Inosose  (cytosol)
   Genes: NC_014376_1_3911

68. B-galactosidase, EC 3.2.1.23
   H2O + Lactose → D-Galactose + D-Glucose  (cytosol)
   Genes: NC_014376_1_1527 or NC_014376_1_1705

69. B-galactosidase, EC 3.2.1.23
   H2O + Lactose → D-Galactose + D-Glucose  (periplasm)

70. Methylmalonyl-CoA decarboxylase, EC 4.1.1.9
   H+ + (S)-Methylmalonyl-CoA → CO2 + Propanoyl-CoA  (cytosol)

71. D-mannonate hydrolyase, EC 4.2.1.8
   D-Mannonate → 2-Dehydro-3-deoxy-D-gluconate + H2O  (cytosol)
   Genes: NC_014376_1_1607

72. Maltose trehalose isomerase, EC 5.4.99.16
   Trehalose ⇌ Maltose  (cytosol)

73. Amylomaltase (maltotriose), EC 2.4.1.25
   Maltose + Maltotriose → D-Glucose + Maltotetraose  (cytosol)
   Genes: NC_014376_1_3833

74. Amylomaltase (maltotetraose), EC 2.4.1.25
   Maltose + Maltotetraose → D-Glucose + Maltopentaose  (cytosol)
   Genes: NC_014376_1_3833

75. Amylomaltase (maltopentaose), EC 2.4.1.25
   Maltose + Maltopentaose → D-Glucose + Maltohexaose  (cytosol)
   Genes: NC_014376_1_3833

76. Amylomaltase (maltohexaose), EC 2.4.1.25
   Maltose + Maltohexaose → D-Glucose + Maltoheptaose  (cytosol)
   Genes: NC_014376_1_3833

77. Maltodextrin glucosidase (maltoheptaose), EC 3.2.1.20
   H2O + Maltoheptaose → D-Glucose + Maltohexaose  (cytosol)
   Genes: NC_014376_1_4007 or NC_014376_1_874

78. Maltodextrin glucosidase (maltohexaose), EC 3.2.1.20
   H2O + Maltohexaose → D-Glucose + Maltopentaose  (cytosol)
   Genes: NC_014376_1_4007 or NC_014376_1_874

79. Maltodextrin glucosidase (maltopentaose), EC 3.2.1.74
   H2O + Maltopentaose → D-Glucose + Maltotetraose  (cytosol)
   Genes: NC_014376_1_4007 or NC_014376_1_874

80. Maltodextrin glucosidase (maltotetraose)
   H2O + Maltotetraose → D-Glucose + Maltotriose  (cytosol)
   Genes: NC_014376_1_129 or NC_014376_1_4007 or NC_014376_1_874

81. Maltodextrin glucosidase (maltotriose), EC 3.2.1.20
   H2O + Maltotriose → D-Glucose + Maltose  (cytosol)
   Genes: NC_014376_1_129 or NC_014376_1_4007 or NC_014376_1_874

82. Maltodextrin phosphorylase (maltopentaose), EC 2.4.1.1
   Maltopentaose + Phosphate ⇌ D-Glucose 1-phosphate + Maltotetraose  (cytosol)
   Genes: NC_014376_1_1027

83. Maltodextrin phosphorylase (maltohexaose), EC 2.4.1.1
   Maltohexaose + Phosphate ⇌ D-Glucose 1-phosphate + Maltopentaose  (cytosol)
   Genes: NC_014376_1_1027

84. Maltodextrin phosphorylase (maltoheptaose), EC 2.4.1.1
   Maltoheptaose + Phosphate ⇌ D-Glucose 1-phosphate + Maltohexaose  (cytosol)
   Genes: NC_014376_1_1027

85. 2-Oxobutanoate formate lyase, EC 2.3.1.54
   2-Oxobutanoate + CoA → Formate + Propanoyl-CoA  (cytosol)
   Genes: NC_014376_1_1660 or NC_014376_1_314 or (NC_014376_1_314 and NC_014376_1_317) or (NC_014376_1_3966 and NC_014376_1_3967)

86. Formyl-CoA Transferase, EC 2.8.3.16
   Formyl-CoA + Oxalate ⇌ Formate + Oxalyl-CoA  (cytosol)
   Genes: NC_014376_1_3885

87. Oxalyl-CoA decarboxylase, EC 4.1.1.8
   H+ + Oxalyl-CoA → CO2 + Formyl-CoA  (cytosol)

88. Phosphoglycolate phosphatase, EC 3.1.3.18
   2-Phosphoglycolate + H2O → Glycolate + Phosphate  (cytosol)
   Genes: NC_014376_1_1951 or NC_014376_1_2179 or NC_014376_1_2418 or NC_014376_1_4214

89. Phosphomannomutase, EC 5.4.2.8
   D-Mannose 1-phosphate ⇌ D-Mannose 6-phosphate  (cytosol)
   Genes: NC_014376_1_2510 or NC_014376_1_3752 or NC_014376_1_392

90. Mannose 6-phosphate phosphatase
   H2O + D-Mannose 6-phosphate → D-Mannose + Phosphate  (cytosol)
   Genes: NC_014376_1_2956 or NC_014376_1_3180

91. Hexokinase (D-mannose:ATP), EC 2.7.1.7
   ATP + D-Mannose → ADP + H+ + D-Mannose 6-phosphate  (cytosol)

92. L-rhamnose isomerase, EC 5.3.1.14
   L-Rhamnose ⇌ L-Rhamnulose  (cytosol)
   Genes: NC_014376_1_1003

93. Rhamnulokinase, EC 2.7.1.5
   ATP + L-Rhamnulose → ADP + H+ + L-Rhamnulose 1-phosphate  (cytosol)
   Genes: NC_014376_1_1002

94. Sucrose hydrolyzing enzyme, EC 3.2.1.48
   H2O + Sucrose → D-Fructose + D-Glucose  (cytosol)
   Genes: NC_014376_1_2390 or NC_014376_1_874

95. Trehalose-6-phosphate hydrolase, EC 3.2.1.93
   H2O + Alpha,alpha'-Trehalose 6-phosphate → D-Glucose 6-phosphate + D-Glucose  (cytosol)
   Genes: NC_014376_1_3318

96. UDPglucose 4-epimerase, EC 5.1.3.2
   UDPglucose ⇌ UDPgalactose  (cytosol)
   Genes: NC_014376_1_2876 or NC_014376_1_3432 or NC_014376_1_3936

97. Uridine hydrolase, EC 3.2.2.3
   H2O + Uridine → D-Ribose + Uracil  (cytosol)
   Genes: NC_014376_1_3235 or NC_014376_1_492

98. Xylose isomerase, EC 5.3.1.5
   D-Xylose ⇌ D-Xylulose  (cytosol)

99. Xylulokinase, EC 2.7.1.17
   ATP + D-Xylulose → ADP + H+ + D-Xylulose 5-phosphate  (cytosol)
   Genes: NC_014376_1_1347 or NC_014376_1_1447

100. L-xylulokinase, EC 2.7.1.53
   ATP + L-Xylulose → ADP + H+ + L-Xylulose 5-phosphate  (cytosol)
   Genes: NC_014376_1_2060

101. L-xylulose 5-phosphate 3-epimerase, EC 5.1.3.22
   L-Xylulose 5-phosphate → L-Ribulose 5-phosphate  (cytosol)
   Genes: NC_014376_1_2061 or NC_014376_1_680

Genes: NC_014376_1_2742, NC_014376_1_2841, NC_014376_1_2035, NC_014376_1_471, NC_014376_1_3729, NC_014376_1_363, NC_014376_1_1812, NC_014376_1_2624, NC_014376_1_4228, NC_014376_1_1707, NC_014376_1_1091, NC_014376_1_3833, NC_014376_1_92, NC_014376_1_1082, NC_014376_1_2031, NC_014376_1_678, NC_014376_1_1047, NC_014376_1_1252, NC_014376_1_1850, NC_014376_1_2452, NC_014376_1_2481, NC_014376_1_3158, NC_014376_1_3321, NC_014376_1_3399, NC_014376_1_373, NC_014376_1_3866, NC_014376_1_4059, NC_014376_1_968, NC_014376_1_3235, NC_014376_1_492, NC_014376_1_1032, NC_014376_1_1640, NC_014376_1_4153, NC_014376_1_1242, NC_014376_1_1813, NC_014376_1_1814, NC_014376_1_2150, NC_014376_1_1880, NC_014376_1_2996, NC_014376_1_3230, NC_014376_1_1075, NC_014376_1_1879, NC_014376_1_3180, NC_014376_1_2390, NC_014376_1_3885, NC_014376_1_2420, NC_014376_1_3923, NC_014376_1_3603, NC_014376_1_1453, NC_014376_1_1458, NC_014376_1_2075, NC_014376_1_171, NC_014376_1_3164, NC_014376_1_3751, NC_014376_1_319, NC_014376_1_4007, NC_014376_1_4155, NC_014376_1_2062, NC_014376_1_217, NC_014376_1_3048, NC_014376_1_4052, NC_014376_1_1636, NC_014376_1_2837, NC_014376_1_1536, NC_014376_1_1772, NC_014376_1_3911, NC_014376_1_1527, NC_014376_1_1705, NC_014376_1_3543, NC_014376_1_2838, NC_014376_1_2878, NC_014376_1_2976, NC_014376_1_1608, NC_014376_1_4169, NC_014376_1_129, NC_014376_1_874, NC_014376_1_1027, NC_014376_1_2956, NC_014376_1_1607, NC_014376_1_1660, NC_014376_1_314, NC_014376_1_317, NC_014376_1_3966, NC_014376_1_3967, NC_014376_1_1088, NC_014376_1_605, NC_014376_1_1951, NC_014376_1_2179, NC_014376_1_2418, NC_014376_1_4214, NC_014376_1_1924, NC_014376_1_2510, NC_014376_1_3796, NC_014376_1_832, NC_014376_1_3752, NC_014376_1_392, NC_014376_1_1875, NC_014376_1_1787, NC_014376_1_1999, NC_014376_1_1846, NC_014376_1_1447, NC_014376_1_2059, NC_014376_1_1969, NC_014376_1_680, NC_014376_1_1003, NC_014376_1_1002, NC_014376_1_1004, NC_014376_1_1090, NC_014376_1_1227, NC_014376_1_3318, NC_014376_1_2876, NC_014376_1_3432, NC_014376_1_3936, NC_014376_1_2061, NC_014376_1_1347, NC_014376_1_2060